One subsystem of output_orthofinder_from_LF82 (PaulineGHG/aucomana), a genome-scale metabolic model of an organism or community that the file does not name: 3 reactions and 5 genes.

1. Aspartate-semialdehyde dehydrogenase
   NADP+ + L-aspartate 4-semialdehyde + phosphate <=> L-aspartyl-4-phosphate + NADPH + H+  (cytosol)
   Genes: EC042_3700

2. bifunctional aspartokinase/homoserine dehydrogenase II
   L-aspartate + ATP => L-aspartyl-4-phosphate + ADP  (cytosol)
   Genes: (EC042_4314) or (EC042_0001) or (EC042_4393)

3. Dihydrodipicolinate synthase
   pyruvate + L-aspartate 4-semialdehyde => (2S,4S)-4-hydroxy-2,3,4,5-tetrahydrodipicolinate + H2O + H+  (cytosol)
   Genes: EC042_2679

Subsystem: dipicolinate biosynthesis